Inositol phosphate metabolism in an organism or community that the file does not name
Subsystem of Leaf187 (apachecolab/GEM-Generation-Pipeline), a genome-scale metabolic model of an organism or community that the file does not name. It holds 3 reactions and 4 genes.

1. Myo Inositol 1 phosphate synthase, EC 5.5.1.4
   D-Glucose 6-phosphate → 1D-myo-Inositol 1-phosphate  (cytosol)
   Genes: WP_053452454.1

2. Myo-inositol 1-phosphatase, EC 3.1.3.25
   H_2O + 1D-myo-Inositol 1-phosphate → Myo-Inositol + Phosphate  (cytosol)
   Genes: WP_035396699.1

3. Inositol 2-dehydrogenase, EC 1.1.1.18
   Myo-Inositol + NAD+ → 2-Inosose + H+ + NADH  (cytosol)
   Genes: WP_055968107.1 or WP_055969115.1